# Base excision repair - Desulfovibrio sp. 86
KEGG pathway delf03410
Organism: Desulfovibrio sp. 86 (Prokaryotes > Bacteria > Thermodesulfobacteriota > Desulfovibrio)
Projected from a reference pathway through KEGG orthologs, so not all of it need apply to this organism.
Only part of this genome's gene assignments is listed here.
Class: Genetic Information Processing > Replication and repair

## Genes
exoA (DESU86_0549): exodeoxyribonuclease III [K01142; EC 3.1.11.2]
ligA (DESU86_0352): DNA ligase (NAD+) [K01972; EC 6.5.1.2]
mutM (DESU86_0653): formamidopyrimidine-DNA glycosylase [K10563; EC 3.2.2.23, 4.2.99.18]
nth (DESU86_1441): endonuclease III [K10773; EC 3.2.2.-, 4.2.99.18]
